EMBL GEMs Leptotrichia buccalis C 1013 b DSM 1135: Arginine and proline metabolism
Organism: Leptotrichia buccalis C 1013 b DSM 1135
23 reactions and 19 genes.
The model file names no subsystems; reactions are grouped by the subsystem or pathway that their identifiers have in BiGG, VMH, KEGG or MetaCyc, so a group may be only a fragment of its pathway.

1. Acetylornithine deacetylase, EC 3.5.1.16
   N2-Acetyl-L-ornithine + H2O => Acetate + Ornithine  (cytosol)

2. Ornithine carbamoyltransferase, EC 2.1.3.3
   Carbamoyl phosphate + Ornithine <=> L-Citrulline + H+ + Phosphate  (cytosol)
   Genes: WP_015768894.1

3. Argininosuccinate synthase, EC 6.3.4.5
   L-Aspartate + ATP + L-Citrulline => AMP + N(omega)-(L-Arginino)succinate + H+ + Diphosphate  (cytosol)
   Genes: WP_012806514.1 or WP_012806617.1

4. Argininosuccinate lyase, EC 4.3.2.1
   N(omega)-(L-Arginino)succinate <=> L-Arginine + Fumarate  (cytosol)
   Genes: WP_015769420.1

5. Arginine decarboxylase, EC 4.1.1.19
   L-Arginine + H+ => Agmatine + CO2  (cytosol)
   Genes: WP_015770031.1

6. Agmatinase, EC 3.5.3.11
   Agmatine + H2O => Putrescine + Urea  (cytosol)
   Genes: WP_015770028.1

7. Spermidine synthase, EC 2.5.1.16
   S-Adenosylmethioninamine + Putrescine => 5-Methylthioadenosine + H+ + Spermidine  (cytosol)
   Genes: WP_015770029.1

8. Methylthioadenosine nucleosidase, EC 3.2.2.9
   5-Methylthioadenosine + H2O => 5-Methylthio-D-ribose + Adenine  (cytosol)
   Genes: WP_015770323.1

9. Ornithine Decarboxylase, EC 4.1.1.17
   H+ + Ornithine => CO2 + Putrescine  (cytosol)
   Genes: WP_015770031.1

10. Ornithine transaminase, EC 2.6.1.13
   2-Oxoglutarate + Ornithine => L-Glutamate + L-Glutamate 5-semialdehyde  (cytosol)
   Genes: WP_015768892.1

11. L-glutamate 5-semialdehyde dehydratase (spontaneous)
   L-Glutamate 5-semialdehyde => 1-Pyrroline-5-carboxylate + H+ + H2O  (cytosol)
   Genes: none (spontaneous)

12. Pyrroline-5-carboxylate reductase, EC 1.5.1.2
   1-Pyrroline-5-carboxylate + 2 H+ + Nicotinamide adenine dinucleotide phosphate - reduced => Nicotinamide adenine dinucleotide phosphate + L-Proline  (cytosol)
   Genes: WP_015769781.1

13. Pyrroline-5-carboxylate reductase(nadh), EC 1.5.99.8
   1-Pyrroline-5-carboxylate + 2 H+ + Nicotinamide adenine dinucleotide - reduced => Nicotinamide adenine dinucleotide + L-Proline  (cytosol)
   Genes: WP_015769781.1

14. N-acetylglutamate synthase, EC 2.3.1.1
   Acetyl-CoA + L-Glutamate => N-Acetyl-L-glutamate + Coenzyme A + H+  (cytosol)
   Genes: WP_015768890.1

15. Acetylglutamate kinase, EC 2.7.2.8
   N-Acetyl-L-glutamate + ATP => N-Acetyl-L-glutamyl 5-phosphate + ADP  (cytosol)
   Genes: WP_015768891.1

16. N-acetyl-g-glutamyl-phosphate reductase, EC 1.2.1.38
   N-Acetyl-L-glutamate 5-semialdehyde + Nicotinamide adenine dinucleotide phosphate + Phosphate <=> N-Acetyl-L-glutamyl 5-phosphate + H+ + Nicotinamide adenine dinucleotide phosphate - reduced  (cytosol)
   Genes: WP_015768889.1

17. Acetylornithine transaminase, EC 2.6.1.11
   N2-Acetyl-L-ornithine + 2-Oxoglutarate <=> N-Acetyl-L-glutamate 5-semialdehyde + L-Glutamate  (cytosol)
   Genes: WP_015768892.1

18. Glutamate 5-kinase, EC 2.7.2.11
   ATP + L-Glutamate => ADP + L-Glutamate 5-phosphate  (cytosol)
   Genes: WP_015770245.1

19. Glutamate-5-semialdehyde dehydrogenase, EC 1.2.1.41
   L-Glutamate 5-phosphate + H+ + Nicotinamide adenine dinucleotide phosphate - reduced => L-Glutamate 5-semialdehyde + Nicotinamide adenine dinucleotide phosphate + Phosphate  (cytosol)
   Genes: WP_015770244.1

20. Adenosylmethionine decarboxylase, EC 4.1.1.50
   S-Adenosyl-L-methionine + H+ => S-Adenosylmethioninamine + CO2  (cytosol)
   Genes: WP_015770033.1

21. Carbamoyl-phosphate synthase (glutamine-hydrolysing), EC 6.3.5.5
   2 ATP + L-Glutamine + H2O + Bicarbonate => 2 ADP + Carbamoyl phosphate + L-Glutamate + 2 H+ + Phosphate  (cytosol)
   Genes: WP_015769828.1 and WP_015769829.1

22. Succinate-semialdehyde dehydrogenase (NAD), EC 1.2.1.24
   H2O + Nicotinamide adenine dinucleotide + Succinic semialdehyde => 2 H+ + Nicotinamide adenine dinucleotide - reduced + Succinate  (cytosol)
   Genes: WP_015770271.1

23. Succinate-semialdehyde dehydrogenase (NADP), EC 1.2.1.79
   H2O + Nicotinamide adenine dinucleotide phosphate + Succinic semialdehyde => 2 H+ + Nicotinamide adenine dinucleotide phosphate - reduced + Succinate  (cytosol)
   Genes: WP_015770271.1